AGORA2 Enterococcus faecium 9830512 2: Galactose metabolism
Organism: Enterococcus faecium 9830512 2
7 reactions and 9 genes.

1. b-galactosidase, EC 3.2.1.23
   H2O + Lactose → D-Galactose + D-glucose  (cytosol)
   Genes: SGK_RS11090 or SGK_RS11095

2. Galactokinase, EC 2.7.1.6
   ATP + D-Galactose → ADP + D-galactopyranose 1-phosphate + H+  (cytosol)
   Genes: SGK_RS08190

3. Galactose-1-Phosphate Uridylyltransferase, EC 2.7.7.10, 2.7.7.64
   D-galactopyranose 1-phosphate + H+ + UTP ⇌ Diphosphate + UDP-D-galactose(2-)  (cytosol)
   Genes: SGK_RS10615

4. UDPglucose 4-Epimerase, EC 5.1.3.2
   UDPglucose ⇌ UDP-D-galactose(2-)  (cytosol)
   Genes: SGK_RS14295 or SGK_RS10610

5. UDPglucose-Hexose-1-Phosphate Uridylyltransferase, EC 2.7.7.12
   D-galactopyranose 1-phosphate + UDPglucose ⇌ D-Glucose 1-phosphate + UDP-D-galactose(2-)  (cytosol)

6. UTP-Glucose-1-Phosphate Uridylyltransferase, EC 2.7.7.9
   D-Glucose 1-phosphate + H+ + UTP ⇌ Diphosphate + UDPglucose  (cytosol)
   Genes: SGK_RS09725 or SGK_RS07585

7. Tagatose-bisphosphate aldolase, EC 4.1.2.40
   D-Tagatose 1,6-biphosphate ⇌ Dihydroxyacetone phosphate + Glyceraldehyde 3-phosphate  (cytosol)
   Genes: SGK_RS09990